AGORA2 Blautia nov ERR1022275: Pyrimidine catabolism
Organism: Blautia nov ERR1022275
11 reactions and 6 genes.

1. DCMP Deaminase, EC 3.5.4.12
   dCMP + H2O + H+ <-> dUMP + Ammonium  (cytosol)
   Genes: ERR1022275.contigs.RAST.CDS.1594
   Rhea 22927; KEGG R01663; MetaNetX MNXR97185

2. 5-Nucleotidase (dUMP), EC 3.1.3.5, 3.1.3.89
   dUMP + H2O -> Deoxyuridine + phosphate  (cytosol)
   Genes: ERR1022275.contigs.RAST.CDS.94
   Rhea 29358; KEGG R02102; MetaNetX MNXR102028

3. DUTP Diphosphatase, EC 3.6.1.-, 3.6.1.23, 3.6.1.9
   dUTP + H2O -> dUMP + H+ + Diphosphate  (cytosol)
   Genes: ERR1022275.contigs.RAST.CDS.1765
   Rhea 10251; KEGG R02100; MetaNetX MNXR97822

4. 5-Nucleotidase (dCMP), EC 3.1.3.5, 3.1.3.89
   dCMP + H2O -> Deoxycytidine + phosphate  (cytosol)
   Genes: ERR1022275.contigs.RAST.CDS.94
   Rhea 29366; KEGG R01664; MetaNetX MNXR102033

5. Deoxycytidine Deaminase, EC 3.5.4.5
   Deoxycytidine + H2O + H+ -> Deoxyuridine + Ammonium  (cytosol)
   Genes: ERR1022275.contigs.RAST.CDS.2655
   Rhea 13436; KEGG R02485; MetaNetX MNXR97207

6. 5-Nucleotidase (CMP), EC 3.1.3.5, 3.1.3.91
   CMP + H2O -> Cytidine + phosphate  (cytosol)
   Genes: ERR1022275.contigs.RAST.CDS.94
   Rhea 29370; KEGG R00511; MetaNetX MNXR102034

7. Cytidine Deaminase, EC 3.5.4.5
   Cytidine + H2O + H+ -> Ammonium + Uridine  (cytosol)
   Genes: ERR1022275.contigs.RAST.CDS.2655
   Rhea 16072; KEGG R01878; MetaNetX MNXR97039

8. Pyrimidine-Nucleoside Phosphorylase (Uracil), EC 2.4.2.2, 2.4.2.3
   phosphate + Uridine <-> alpha-D-Ribose 1-phosphate + uracil  (cytosol)
   Genes: ERR1022275.contigs.RAST.CDS.2653
   Rhea 24391; KEGG R01876; MetaNetX MNXR103377

9. 5-Nucleotidase (dTMP), EC 3.1.3.35, 3.1.3.5, 3.1.3.89
   dTMP + H2O -> phosphate + Thymidine  (cytosol)
   Genes: ERR1022275.contigs.RAST.CDS.94
   Rhea 11083; KEGG R01569; MetaNetX MNXR102035

10. P1,P4-Bis(5-nucleosyl)-tetraphosphate nucleotidohydrolase, EC 3.6.1.17
   H2O + P1,P4-Bis(5-uridyl) tetraphosphate; UppppU <-> 2 H+ + UMP + UTP  (cytosol)
   Genes: ERR1022275.contigs.RAST.CDS.2530
   MetaNetX MNXR73713

11. 5-Nucleotidase (UMP), EC 3.1.3.5
   H2O + UMP -> phosphate + Uridine  (cytosol)
   Genes: ERR1022275.contigs.RAST.CDS.94
   Rhea 29362; KEGG R00963; MetaNetX MNXR102032

Genes: ERR1022275.contigs.RAST.CDS.2655, ERR1022275.contigs.RAST.CDS.1594, ERR1022275.contigs.RAST.CDS.1765, ERR1022275.contigs.RAST.CDS.94, ERR1022275.contigs.RAST.CDS.2653, ERR1022275.contigs.RAST.CDS.2530